A KEGG organism pathway
Organism: Bradyrhizobium sp. ORS 278 (Prokaryotes > Bacteria > Alphaproteobacteria > Bradyrhizobium)
The steps and any description are KEGG's general ones. This genome's genes are matched to them by orthology.

Genes:
* ddlA (BRADO2810): D-alanine--D-alanine ligase A (D-alanylalanine synthetase A) (D-Ala-D-Ala ligase A) [K01921; EC 6.3.2.4]
* ddlB (BRADO5656): D-alanine-D-alanine ligase, affects cell division [K01921; EC 6.3.2.4]
* BRADO3301: putative alanine racemase (alr) [K01775; EC 5.1.1.1]
* murF (BRADO5663): UDP-N-acetylmuramoyl-tripeptide--D-alanyl-D-alanine ligase (UDP-MurNAc-pentapeptide synthetase, D-alanyl-D-alanine-adding enzyme) [K01929; EC 6.3.2.10]
* mraY (BRADO5662): phospho-N-acetylmuramoyl-pentapeptide transferase [K01000; EC 2.7.8.13]
* murG (BRADO5659): UDP-N-acetylglucosamine:N-acetylmuramyl-(pentapeptide) pyrophosphoryl-undecaprenol N-acetylglucosamine transferase [K02563; EC 2.4.1.227]

This pathway is Vancomycin resistance - Bradyrhizobium sp. ORS 278.
KEGG pathway bra01502
Class: Human Diseases > Drug resistance: antimicrobial
